Selenoamino acid metabolism in Staphylococcus epidermidis VCU129
Subsystem of AGORA2 Staphylococcus epidermidis VCU129, a genome-scale metabolic model of Staphylococcus epidermidis VCU129, version 2.01. It holds 4 reactions and 7 genes.

reaction | equation | compartment | EC | gene rule | PMID
HMR_7137: Cystathionine Gamma-Lyase | H2O + selenomethionine <=> 2-Oxobutanoate + Methaneselenol + Ammonium | cytosol | 4.4.1.1 | 904345.3.2069.peg | -
SEAHCYSHYD: Se-Adenosylselenohomocysteine Hydrolase | H2O + Se-Adenosylselenohomocysteine => Adenosine + Selenohomocysteine | cytosol | 3.3.1.1 | WP_002447473.1 | -
SELCYSTS: Selanocystathionine Beta-Synthase | Selenohomocysteine + L-serine => H2O + Selenocystathionine | cytosol | 4.2.1.22 | SEVCU129_RS01010 | -
SELCYSS: selenocysteine synthase | Selenophosphate + L-Seryl-tRNA(Sec) => H+ + phosphate + L-Selenocysteinyl-tRNA(Sec) | cytosol | 2.9.1.1 | WP_002489495.1 or SEVCU129_RS06975 or WP_002457574.1 or WP_002491702.1 | -